Microbial metabolism in diverse environments - Ephemeroptericola cinctiostellae (part 1 of 2)
KEGG pathway hyf01120
Organism: Ephemeroptericola cinctiostellae (Prokaryotes > Bacteria > Betaproteobacteria > Ephemeroptericola)
The steps and any description are KEGG's general ones. This genome's genes are matched to them by orthology.
Class: Pathway map

Methylcitrate cycle (module M00982, complete in this genome)
1) Oxaloacetate + Propanoyl-CoA <=> 2-Methylcitrate. 2-Methylcitrate + CoA <=> Propanoyl-CoA + Oxaloacetate + H2O (R00931, EC 2.3.3.5). Catalysed by 2-methylcitrate synthase: prpC (DTO96_101977).
2) 2-Methylcitrate <=> 2-Methyl-trans-aconitate. 2-Methylcitrate <=> 2-Methyl-trans-aconitate + H2O (R11263, EC 4.2.1.117). Catalysed by 2-methylcitrate dehydratase (2-methyl-trans-aconitate forming): acnD (DTO96_101978).
3) 2-Methyl-trans-aconitate <=> (Z)-But-2-ene-1,2,3-tricarboxylate (R11264, EC 5.3.3.-). Catalysed by 2-methylaconitate isomerase: DTO96_101204.
4) (Z)-But-2-ene-1,2,3-tricarboxylate <=> (2S,3R)-3-Hydroxybutane-1,2,3-tricarboxylate. (2S,3R)-3-Hydroxybutane-1,2,3-tricarboxylate <=> (Z)-But-2-ene-1,2,3-tricarboxylate + H2O (R04425, EC 4.2.1.99). Catalysed by aconitate hydratase 2 / 2-methylisocitrate dehydratase: acnB (DTO96_101798); aconitate hydratase A / 2-methylisocitrate dehydratase: acn (DTO96_101282).
5) (2S,3R)-3-Hydroxybutane-1,2,3-tricarboxylate <=> Succinate. (2S,3R)-3-Hydroxybutane-1,2,3-tricarboxylate <=> Pyruvate + Succinate (R00409, EC 4.1.3.30). Catalysed by isocitrate/methylisocitrate lyase: aceA (DTO96_101758); methylisocitrate lyase: prpB (DTO96_101976).
6) Succinate <=> Fumarate. Quinone + Succinate <=> Hydroquinone + Fumarate (R02164, EC 1.3.5.1). Catalysed by succinate dehydrogenase flavoprotein subunit: sdhA (DTO96_101181); succinate dehydrogenase iron-sulfur subunit: sdhB (DTO96_101182); succinate dehydrogenase cytochrome b subunit: sdhC (DTO96_101179); succinate dehydrogenase membrane anchor subunit: sdhD (DTO96_101180).
7) Fumarate <=> (S)-Malate. (S)-Malate <=> Fumarate + H2O (R01082, EC 4.2.1.2). Catalysed by fumarate hydratase, class I: fumB (DTO96_101811).
8) (S)-Malate <=> Oxaloacetate. (S)-Malate + NAD+ <=> Oxaloacetate + NADH + H+ (R00342, EC 1.1.1.37). Catalysed by malate dehydrogenase: mdh_2 (DTO96_101177).

Pentose phosphate pathway, non-oxidative phase, fructose-6P => ribose-5P (module M00007, complete in this genome)
1) D-Fructose 6-phosphate + D-Glyceraldehyde 3-phosphate <=> D-Erythrose 4-phosphate + D-Xylulose 5-phosphate (R01067, EC 2.2.1.1). Catalysed by transketolase: tktA (DTO96_102354).
2) D-Erythrose 4-phosphate + D-Fructose 6-phosphate <=> Sedoheptulose 7-phosphate + D-Glyceraldehyde 3-phosphate. Sedoheptulose 7-phosphate + D-Glyceraldehyde 3-phosphate <=> D-Erythrose 4-phosphate + D-Fructose 6-phosphate (R08575, EC 2.2.1.2). Catalysed by transaldolase: tal (DTO96_101247).
3) Sedoheptulose 7-phosphate + D-Glyceraldehyde 3-phosphate <=> D-Ribose 5-phosphate + D-Xylulose 5-phosphate (R01641, EC 2.2.1.1). Catalysed by transketolase: tktA.
4) D-Xylulose 5-phosphate <=> D-Ribulose 5-phosphate. D-Ribulose 5-phosphate <=> D-Xylulose 5-phosphate (R01529, EC 5.1.3.1). Catalysed by ribulose-phosphate 3-epimerase: rpe (DTO96_101500).
5) D-Ribulose 5-phosphate <=> D-Ribose 5-phosphate. D-Ribose 5-phosphate <=> D-Ribulose 5-phosphate (R01056, EC 5.3.1.6). Catalysed by ribose 5-phosphate isomerase A: rpiA (DTO96_100842).

Homoprotocatechuate degradation, homoprotocatechuate => 2-oxohept-3-enedioate (module M00533, complete in this genome)
1) 3,4-Dihydroxyphenylacetate <=> 2-Hydroxy-5-carboxymethylmuconate semialdehyde. 3,4-Dihydroxyphenylacetate + Oxygen <=> 2-Hydroxy-5-carboxymethylmuconate semialdehyde (R03303, EC 1.13.11.15). Catalysed by 3,4-dihydroxyphenylacetate 2,3-dioxygenase: hpcB (DTO96_101729).
2) 2-Hydroxy-5-carboxymethylmuconate semialdehyde <=> 5-Carboxymethyl-2-hydroxymuconate. 2-Hydroxy-5-carboxymethylmuconate semialdehyde + NAD+ + H2O <=> 5-Carboxymethyl-2-hydroxymuconate + NADH + H+ (R04418, EC 1.1.1.312, 1.2.1.60). Catalysed by 5-carboxymethyl-2-hydroxymuconic-semialdehyde dehydrogenase: xylG_2 (DTO96_101730); 2-hydroxy-4-carboxymuconate semialdehyde hemiacetal dehydrogenase: ligC (DTO96_100894).
3) 5-Carboxymethyl-2-hydroxymuconate <=> 5-Carboxy-2-oxohept-3-enedioate (R04379, EC 5.3.3.10). Catalysed by 5-carboxymethyl-2-hydroxymuconate isomerase: DTO96_100050, hpcD (DTO96_101728).
4) 5-Carboxy-2-oxohept-3-enedioate <=> 2-Hydroxyhepta-2,4-dienedioate. 5-Carboxy-2-oxohept-3-enedioate <=> 2-Hydroxyhepta-2,4-dienedioate + CO2 (R04380, EC 4.1.1.68). Catalysed by 5-oxopent-3-ene-1,2,5-tricarboxylate decarboxylase / 2-hydroxyhepta-2,4-diene-1,7-dioate isomerase: hpcE_1 (DTO96_101731), hpcE_2 (DTO96_101732).
5) 2-Hydroxyhepta-2,4-dienedioate <=> 2-Oxohept-3-enedioate. 2-Oxohept-3-enedioate <=> 2-Hydroxyhepta-2,4-dienedioate (R04134, EC 5.3.3.-). Catalysed by 5-oxopent-3-ene-1,2,5-tricarboxylate decarboxylase / 2-hydroxyhepta-2,4-diene-1,7-dioate isomerase: hpcE_1, hpcE_2.

Pentose phosphate pathway (Pentose phosphate cycle) (module M00004, partly present)
1) beta-D-Glucose 6-phosphate <=> D-Glucono-1,5-lactone 6-phosphate. beta-D-Glucose 6-phosphate + NADP+ <=> D-Glucono-1,5-lactone 6-phosphate + NADPH + H+ (R02736, EC 1.1.1.363, 1.1.1.49). Catalysed by glucose-6-phosphate 1-dehydrogenase: zwf (DTO96_101826). Alternatively: beta-D-Glucose 6-phosphate + NAD+ <=> D-Glucono-1,5-lactone 6-phosphate + NADH + H+ (R10907, EC 1.1.1.363). Catalysed by glucose-6-phosphate 1-dehydrogenase: zwf.
2) D-Glucono-1,5-lactone 6-phosphate <=> 6-Phospho-D-gluconate. Reaction R02035. No gene is listed for this step.
3) 6-Phospho-D-gluconate <=> D-Ribulose 5-phosphate. 6-Phospho-D-gluconate + NADP+ <=> D-Ribulose 5-phosphate + CO2 + NADPH + H+ (R01528, EC 1.1.1.44). Catalysed by 6-phosphogluconate dehydrogenase: gndA (DTO96_100952). Alternatively: 6-Phospho-D-gluconate + NAD+ <=> D-Ribulose 5-phosphate + CO2 + NADH + H+ (R10221, EC 1.1.1.343). Catalysed by 6-phosphogluconate dehydrogenase: gndA.
4) D-Ribulose 5-phosphate <=> D-Xylulose 5-phosphate. Reaction R01529 (rpe), as in step 4 of module M00007.
5) From the product of step 3: D-Ribulose 5-phosphate <=> D-Ribose 5-phosphate. Reaction R01056 (rpiA), as in step 5 of module M00007.
6) D-Ribose 5-phosphate + D-Xylulose 5-phosphate <=> Sedoheptulose 7-phosphate + D-Glyceraldehyde 3-phosphate. Reaction R01641 (tktA), as in step 3 of module M00007.
7) Sedoheptulose 7-phosphate + D-Glyceraldehyde 3-phosphate <=> D-Erythrose 4-phosphate + D-Fructose 6-phosphate. Reaction R08575 (tal), as in step 2 of module M00007.
8) D-Erythrose 4-phosphate + D-Xylulose 5-phosphate <=> D-Fructose 6-phosphate + D-Glyceraldehyde 3-phosphate. Reaction R01067 (tktA), as in step 1 of module M00007.
9) D-Fructose 6-phosphate <=> alpha-D-Glucose 6-phosphate. alpha-D-Glucose 6-phosphate <=> D-Fructose 6-phosphate (R13199, EC 5.3.1.9). Catalysed by glucose-6-phosphate isomerase: pgi (DTO96_100562).
10) alpha-D-Glucose 6-phosphate <=> beta-D-Glucose 6-phosphate (R02739, EC 5.1.3.15, 5.3.1.9). Catalysed by glucose-6-phosphate 1-epimerase: yeaD (DTO96_100334); glucose-6-phosphate isomerase: pgi.

Reductive pentose phosphate cycle (Calvin cycle) (module M00165, partly present)
1) CO2 + D-Ribulose 1,5-bisphosphate <=> 3-Phospho-D-glycerate. Reaction R00024. No gene is listed for this step.
2) 3-Phospho-D-glycerate <=> 3-Phospho-D-glyceroyl phosphate. ATP + 3-Phospho-D-glycerate <=> ADP + 3-Phospho-D-glyceroyl phosphate (R01512, EC 2.7.2.3). Catalysed by phosphoglycerate kinase: pgk (DTO96_102258).
3) 3-Phospho-D-glyceroyl phosphate <=> D-Glyceraldehyde 3-phosphate. D-Glyceraldehyde 3-phosphate + Orthophosphate + NAD+ <=> 3-Phospho-D-glyceroyl phosphate + NADH + H+ (R01061, EC 1.2.1.12). Catalysed by glyceraldehyde 3-phosphate dehydrogenase (phosphorylating): epd (DTO96_102353).
4) D-Glyceraldehyde 3-phosphate <=> Glycerone phosphate (R01015, EC 5.3.1.1). Catalysed by triosephosphate isomerase (TIM): tpiA (DTO96_100069).
5) D-Glyceraldehyde 3-phosphate + Glycerone phosphate <=> D-Fructose 1,6-bisphosphate. D-Fructose 1,6-bisphosphate <=> Glycerone phosphate + D-Glyceraldehyde 3-phosphate (R01068, EC 4.1.2.13). Catalysed by fructose-bisphosphate aldolase, class II: fbaA (DTO96_102257).
6) D-Fructose 1,6-bisphosphate <=> D-Fructose 6-phosphate. D-Fructose 1,6-bisphosphate + H2O <=> D-Fructose 6-phosphate + Orthophosphate (R00762, EC 3.1.3.11). Catalysed by fructose-1,6-bisphosphatase I: fbp (DTO96_102044).
7) D-Fructose 6-phosphate + D-Glyceraldehyde 3-phosphate <=> D-Erythrose 4-phosphate + D-Xylulose 5-phosphate. Reaction R01067 (tktA), as in step 1 of module M00007.
8) D-Erythrose 4-phosphate + Glycerone phosphate <=> Sedoheptulose 1,7-bisphosphate. Sedoheptulose 1,7-bisphosphate <=> Glycerone phosphate + D-Erythrose 4-phosphate (R01829, EC 4.1.2.13). Catalysed by fructose-bisphosphate aldolase, class II: fbaA.
9) From the product of step 7: D-Erythrose 4-phosphate + D-Fructose 6-phosphate <=> Sedoheptulose 7-phosphate + D-Glyceraldehyde 3-phosphate. Reaction R08575 (tal), as in step 2 of module M00007.
10) From the product of step 8: Sedoheptulose 1,7-bisphosphate <=> Sedoheptulose 7-phosphate. Reaction R01845. No gene is listed for this step.
11) Sedoheptulose 7-phosphate + D-Glyceraldehyde 3-phosphate <=> D-Ribose 5-phosphate + D-Xylulose 5-phosphate. Reaction R01641 (tktA), as in step 3 of module M00007.
12) D-Ribose 5-phosphate <=> D-Ribulose 5-phosphate. Reaction R01056 (rpiA), as in step 5 of module M00007.
13) From the product of step 11: D-Xylulose 5-phosphate <=> D-Ribulose 5-phosphate. Reaction R01529 (rpe), as in step 4 of module M00007.
14) D-Ribulose 5-phosphate <=> D-Ribulose 1,5-bisphosphate. Reaction R01523. No gene is listed for this step.

Reductive citrate cycle (Arnon-Buchanan cycle) (module M00173, partly present)
1) Acetyl-CoA <=> Pyruvate. Reaction R01196 or R10866. No gene is listed for this step.
2) Pyruvate <=> Phosphoenolpyruvate. ATP + Pyruvate + H2O <=> AMP + Phosphoenolpyruvate + Orthophosphate (R00199, EC 2.7.9.2). Catalysed by pyruvate, water dikinase: ppsA_1 (DTO96_101799), ppsA_2 (DTO96_102303).
3) Phosphoenolpyruvate <=> Oxaloacetate. Orthophosphate + Oxaloacetate <=> H2O + Phosphoenolpyruvate + CO2 (R00345, EC 4.1.1.31). Catalysed by phosphoenolpyruvate carboxylase: ppc (DTO96_101549).
4) Oxaloacetate <=> (S)-Malate. Reaction R00342 (mdh_2), as in step 8 of module M00982.
5) (S)-Malate <=> Fumarate. Reaction R01082 (fumB), as in step 7 of module M00982.
6) Fumarate <=> Succinate. Reaction R02164 (sdhA, sdhB, sdhC, sdhD), as in step 6 of module M00982.
7) Succinate <=> Succinyl-CoA. ATP + Succinate + CoA <=> ADP + Orthophosphate + Succinyl-CoA (R00405, EC 6.2.1.5). Catalysed by succinyl-CoA synthetase alpha subunit: sucD_1 (DTO96_100009), sucD_2 (DTO96_100011); succinyl-CoA synthetase beta subunit: sucC_2 (DTO96_100012).
8) Succinyl-CoA <=> 2-Oxoglutarate. Reaction R01197. No gene is listed for this step.
9) 2-Oxoglutarate <=> Isocitrate. Isocitrate + NADP+ <=> 2-Oxoglutarate + CO2 + NADPH + H+ (R00267, EC 1.1.1.42). Catalysed by isocitrate dehydrogenase: icd (DTO96_101580).
10) Isocitrate <=> cis-Aconitate. Isocitrate <=> cis-Aconitate + H2O (R01900, EC 4.2.1.3). Catalysed by aconitate hydratase: acn; aconitate hydratase 2 / 2-methylisocitrate dehydratase: acnB.
11) cis-Aconitate <=> Citrate. Citrate <=> cis-Aconitate + H2O (R01325, EC 4.2.1.3). Catalysed by aconitate hydratase: acn; aconitate hydratase 2 / 2-methylisocitrate dehydratase: acnB.
12) Citrate <=> (3S)-Citryl-CoA. Reaction R01322. No gene is listed for this step.
13) (3S)-Citryl-CoA <=> Oxaloacetate + Acetyl-CoA. Reaction R00354. No gene is listed for this step.

Assimilatory sulfate reduction, sulfate => H2S (module M00176, partly present)
1) Sulfate <=> Adenylyl sulfate. ATP + Sulfate <=> Diphosphate + Adenylyl sulfate (R00529, EC 2.7.7.4). Catalysed by bifunctional enzyme CysN/CysC: cysNC_1 (DTO96_100802); sulfate adenylyltransferase subunit 1: cysNC_2 (DTO96_101783); sulfate adenylyltransferase subunit 2: cysD_1 (DTO96_100803), cysD_2 (DTO96_101781).
2) Adenylyl sulfate <=> 3'-Phosphoadenylyl sulfate. ATP + Adenylyl sulfate <=> ADP + 3'-Phosphoadenylyl sulfate (R00509, EC 2.7.1.25). Catalysed by bifunctional enzyme CysN/CysC: cysNC_1.
3) 3'-Phosphoadenylyl sulfate <=> Sulfite. Thioredoxin + 3'-Phosphoadenylyl sulfate <=> Thioredoxin disulfide + Sulfite + Adenosine 3',5'-bisphosphate (R02021, EC 1.8.4.8). Catalysed by phosphoadenosine phosphosulfate reductase: cysH (DTO96_101780).
4) Sulfite <=> Hydrogen sulfide. Hydrogen sulfide + 3 NADP+ + 3 H2O <=> Sulfite + 3 NADPH + 3 H+ (R00858, EC 1.8.1.2). Catalysed by sulfite reductase (NADPH) hemoprotein beta-component: sir (DTO96_101778).

Entner-Doudoroff pathway, glucose-6P => glyceraldehyde-3P + pyruvate (module M00008, partly present)
1) beta-D-Glucose 6-phosphate <=> D-Glucono-1,5-lactone 6-phosphate. Reaction R02736 (zwf), as in step 1 of module M00004.
2) D-Glucono-1,5-lactone 6-phosphate <=> 6-Phospho-D-gluconate. Reaction R02035. No gene is listed for this step.
3) 6-Phospho-D-gluconate <=> 2-Dehydro-3-deoxy-6-phospho-D-gluconate. 6-Phospho-D-gluconate <=> 2-Dehydro-3-deoxy-6-phospho-D-gluconate + H2O (R02036, EC 4.2.1.12). Catalysed by phosphogluconate dehydratase: edd (DTO96_101827).
4) 2-Dehydro-3-deoxy-6-phospho-D-gluconate <=> D-Glyceraldehyde 3-phosphate + Pyruvate (R05605, EC 4.1.2.14). Catalysed by 2-dehydro-3-deoxyphosphogluconate aldolase / (4S)-4-hydroxy-2-oxoglutarate aldolase: eda (DTO96_101828).

Assimilatory nitrate reduction, nitrate => ammonia (module M00531, partly present)
1) Nitrate <=> Nitrite. Nitrite + H2O + 2 Oxidized ferredoxin <=> Nitrate + 2 Reduced ferredoxin (R00791, EC 1.7.7.2). Catalysed by ferredoxin-nitrate reductase: narB (DTO96_101698).
2) Nitrite <=> Ammonia. Ammonia + 3 NAD+ + 2 H2O <=> Nitrite + 3 NADH + 3 H+ (R00787, EC 1.7.1.15). Catalysed by nitrite reductase (NADH) large subunit: nasD (DTO96_101701); nitrite reductase (NADH) small subunit: ndoA (DTO96_101700).

Dimethylsulfoniopropionate (DMSP) degradation, demethylation pathway, DMSP => methanethiol (module M00990, partly present)
1) S,S-Dimethyl-beta-propiothetin <=> 3-(Methylthio)propanoate. Reaction R10333. No gene is listed for this step.
2) 3-(Methylthio)propanoate <=> 3-(Methylthio)propanoyl-CoA. ATP + 3-(Methylthio)propanoate + CoA <=> AMP + Diphosphate + 3-(Methylthio)propanoyl-CoA (R10820, EC 6.2.1.44). Catalysed by 3-(methylthio)propionyl---CoA ligase: DTO96_100957.
3) 3-(Methylthio)propanoyl-CoA <=> 3-(Methylthio)acryloyl-CoA. 3-(Methylthio)propanoyl-CoA + Acceptor <=> 3-(Methylthio)acryloyl-CoA + Reduced acceptor (R11130, EC 1.3.99.41). Catalysed by 3-(methylsulfanyl)propanoyl-CoA dehydrogenase: dmdC_1 (DTO96_100369), dmdC_2 (DTO96_101003).
4) 3-(Methylthio)acryloyl-CoA <=> Methanethiol + Acetaldehyde. Reaction R10936. No gene is listed for this step.

Further reactions
- Acetyl-CoA <=> Malonyl-CoA. ATP + Acetyl-CoA + HCO3- <=> ADP + Orthophosphate + Malonyl-CoA (R00742, EC 6.4.1.2). Catalysed by acetyl-CoA carboxylase, biotin carboxylase subunit: accC (DTO96_100440); acetyl-CoA carboxylase carboxyl transferase subunit alpha: accA (DTO96_101592); acetyl-CoA carboxylase carboxyl transferase subunit beta: accD (DTO96_101670); acetyl-CoA carboxylase biotin carboxyl carrier protein: accB (DTO96_100439).
- (S)-3-Hydroxybutanoyl-CoA <=> Acetoacetyl-CoA. (S)-3-Hydroxybutanoyl-CoA + NAD+ <=> Acetoacetyl-CoA + NADH + H+ (R01975, EC 1.1.1.35). Catalysed by 3-hydroxyacyl-CoA dehydrogenase: fadN (DTO96_100367).
- Acetoacetyl-CoA <=> Acetyl-CoA. 2 Acetyl-CoA <=> CoA + Acetoacetyl-CoA (R00238, EC 2.3.1.16, 2.3.1.9). Catalysed by acetyl-CoA C-acetyltransferase: bktB (DTO96_101550), phaA (DTO96_102204); acetyl-CoA acyltransferase: fadA (DTO96_100366).
- Acetoacetyl-CoA <=> (R)-3-Hydroxybutanoyl-CoA. (R)-3-Hydroxybutanoyl-CoA + NADP+ <=> Acetoacetyl-CoA + NADPH + H+ (R01977, EC 1.1.1.36). Catalysed by acetoacetyl-CoA reductase: phaB (DTO96_102202).
- Oxaloacetate + Acetyl-CoA <=> Citrate. Citrate + CoA <=> Acetyl-CoA + H2O + Oxaloacetate (R00351, EC 2.3.3.1, 2.3.3.5). Catalysed by citrate synthase: aarA (DTO96_101690); 2-methylcitrate synthase: prpC.
- Isocitrate <=> Oxalosuccinate. Isocitrate + NADP+ <=> Oxalosuccinate + NADPH + H+ (R01899, EC 1.1.1.42). Catalysed by isocitrate dehydrogenase: icd.
- Oxalosuccinate <=> 2-Oxoglutarate. Oxalosuccinate <=> 2-Oxoglutarate + CO2 (R00268, EC 1.1.1.42). Catalysed by isocitrate dehydrogenase: icd.
- 2-Oxoglutarate <=> L-Glutamate. L-Glutamate + NADP+ + H2O <=> 2-Oxoglutarate + Ammonia + NADPH + H+ (R00248, EC 1.4.1.13, 1.4.1.4). Catalysed by glutamate dehydrogenase (NADP+): gdhA (DTO96_100841); glutamate synthase (NADPH) large chain: gltB (DTO96_100235); glutamate synthase (NADPH) small chain: gltD (DTO96_100234).
- 5-Oxopentanoate <=> Glutarate. 5-Oxopentanoate + NAD+ + H2O <=> Glutarate + NADH + H+ (R02401, EC 1.2.1.20). Catalysed by succinate-semialdehyde dehydrogenase / glutarate-semialdehyde dehydrogenase: davD (DTO96_101391), araE (DTO96_101740).
- Glutaryl-CoA <=> Crotonoyl-CoA. Glutaryl-CoA + Electron-transferring flavoprotein <=> Crotonoyl-CoA + Reduced electron-transferring flavoprotein + CO2 (R02488, EC 1.3.8.6). Catalysed by glutaryl-CoA dehydrogenase: bcd (DTO96_101190).
- Glycine <=> L-Serine. 5,10-Methylenetetrahydrofolate + Glycine + H2O <=> Tetrahydrofolate + L-Serine (R00945, EC 2.1.2.1). Catalysed by glycine hydroxymethyltransferase: glyA (DTO96_100975).
- D-Glycerate <=> 2-Phospho-D-glycerate. D-Glycerate + ATP <=> 2-Phospho-D-glycerate + ADP (R08572, EC 2.7.1.165). Catalysed by glycerate 2-kinase: garK (DTO96_101632).
- 2-Phospho-D-glycerate <=> Phosphoenolpyruvate. 2-Phospho-D-glycerate <=> Phosphoenolpyruvate + H2O (R00658, EC 4.2.1.11). Catalysed by enolase 1/2/3: eno (DTO96_101428).
- 3-Oxoadipyl-CoA <=> Succinyl-CoA. Succinyl-CoA + Acetyl-CoA <=> CoA + 3-Oxoadipyl-CoA (R00829, EC 2.3.1.16). Catalysed by acetyl-CoA acyltransferase: fadA.
- Acetate <=> Acetyl-CoA. ATP + Acetate + CoA <=> AMP + Diphosphate + Acetyl-CoA (R00235, EC 6.2.1.1). Catalysed by acetyl-CoA synthetase: acs (DTO96_101200).
- 10-Formyltetrahydrofolate <=> 5,10-Methenyltetrahydrofolate. 5,10-Methenyltetrahydrofolate + H2O <=> 10-Formyltetrahydrofolate + H+ (R01655, EC 3.5.4.9). Catalysed by methylenetetrahydrofolate dehydrogenase (NADP+) / methenyltetrahydrofolate cyclohydrolase: folD (DTO96_101460).
- 5,10-Methenyltetrahydrofolate <=> 5,10-Methylenetetrahydrofolate. 5,10-Methylenetetrahydrofolate + NADP+ <=> 5,10-Methenyltetrahydrofolate + NADPH (R01220, EC 1.5.1.5). Catalysed by methylenetetrahydrofolate dehydrogenase (NADP+) / methenyltetrahydrofolate cyclohydrolase: folD.
- 5,10-Methylenetetrahydrofolate <=> 5-Methyltetrahydrofolate. 5-Methyltetrahydrofolate + NAD+ <=> 5,10-Methylenetetrahydrofolate + NADH + H+ (R07168, EC 1.5.1.54). Catalysed by methylenetetrahydrofolate reductase (NADH): metF (DTO96_101225).
- 5-Aminopentanal <=> 5-Aminopentanoate. 5-Aminopentanal + NAD+ + H2O <=> 5-Aminopentanoate + NADH + H+ (R12215, EC 1.2.1.19). Catalysed by aminobutyraldehyde dehydrogenase: prr (DTO96_101674).
- (2R)-3-Sulfolactate <=> 3-Sulfopyruvate. (2R)-3-Sulfolactate + NAD+ <=> 3-Sulfopyruvate + NADH + H+ (R07136, EC 1.1.1.37). Catalysed by malate dehydrogenase: mdh_2.
- L-Aspartate <=> 4-Phospho-L-aspartate. ATP + L-Aspartate <=> ADP + 4-Phospho-L-aspartate (R00480, EC 2.7.2.4). Catalysed by aspartate kinase: DTO96_100587.
- 4-Phospho-L-aspartate <=> L-Aspartate 4-semialdehyde. L-Aspartate 4-semialdehyde + Orthophosphate + NADP+ <=> 4-Phospho-L-aspartate + NADPH + H+ (R02291, EC 1.2.1.11). Catalysed by aspartate-semialdehyde dehydrogenase: asd (DTO96_101411).
- 3-Oxopropanoate <=> Acetyl-CoA. 3-Oxopropanoate + CoA + NAD+ <=> Acetyl-CoA + CO2 + NADH + H+ (R00705, EC 1.2.1.18, 1.2.1.27). Catalysed by malonate-semialdehyde dehydrogenase (acetylating) / methylmalonate-semialdehyde dehydrogenase: bauC (DTO96_101763).
- 3-Oxopropanoate <=> Acetyl-CoA. 3-Oxopropanoate + CoA + NADP+ <=> Acetyl-CoA + CO2 + NADPH + H+ (R00706, EC 1.2.1.18). Catalysed by malonate-semialdehyde dehydrogenase (acetylating) / methylmalonate-semialdehyde dehydrogenase: bauC.
- D-Fructose 6-phosphate <=> D-Fructose 1,6-bisphosphate. ATP + D-Fructose 6-phosphate <=> ADP + D-Fructose 1,6-bisphosphate (R00756, EC 2.7.1.11). Catalysed by 6-phosphofructokinase 1: pfkA (DTO96_101467).
- (S)-Malate <=> Pyruvate + CO2. (S)-Malate + NADP+ <=> Pyruvate + CO2 + NADPH + H+ (R00216, EC 1.1.1.40). Catalysed by malate dehydrogenase (oxaloacetate-decarboxylating)(NADP+): maeB (DTO96_100182).
- Acetaldehyde <=> Acetate. Acetaldehyde + NADP+ + H2O <=> Acetate + NADPH + H+ (R00711, EC 1.2.1.-). Catalysed by aldehyde dehydrogenase: acoD (DTO96_101643).
- Glycolate <=> Glyoxylate. Glycolate + Oxygen <=> Glyoxylate + Hydrogen peroxide (R00475, EC 1.1.3.15). Catalysed by glycolate dehydrogenase FAD-linked subunit: DTO96_102128; glycolate dehydrogenase FAD-binding subunit: DTO96_102127; glycolate dehydrogenase iron-sulfur subunit: lutA_2 (DTO96_102126).
- Glycolate <=> Glyoxylate. Glycolate + Acceptor <=> Glyoxylate + Reduced acceptor (R00476, EC 1.1.99.14). Catalysed by glycolate dehydrogenase FAD-linked subunit: DTO96_102128; glycolate dehydrogenase FAD-binding subunit: DTO96_102127; glycolate dehydrogenase iron-sulfur subunit: lutA_2.
- Succinate <=> Succinyl-CoA. Succinyl-CoA + Acetate <=> Acetyl-CoA + Succinate (R10343, EC 2.8.3.18). Catalysed by succinyl-CoA:acetate CoA-transferase: cat1 (DTO96_100904).
- (S)-Malate <=> Glyoxylate. (S)-Malate + CoA <=> Acetyl-CoA + H2O + Glyoxylate (R00472, EC 2.3.3.9). Catalysed by malate synthase: aceB (DTO96_100621).
- Pyruvate <=> Phosphoenolpyruvate. ATP + Pyruvate <=> ADP + Phosphoenolpyruvate (R00200, EC 2.7.1.40). Catalysed by pyruvate kinase: pykA (DTO96_100570).
- Pyruvate <=> Acetyl-CoA. Pyruvate + CoA + NAD+ <=> Acetyl-CoA + CO2 + NADH + H+ (R00209, EC 1.2.1.104). Catalysed by pyruvate dehydrogenase E1 component: aceE (DTO96_100118); dihydrolipoyl dehydrogenase: lpdA (DTO96_100113), pdhD (DTO96_101558), lpd (DTO96_101683); pyruvate dehydrogenase E2 component (dihydrolipoyllysine-residue acetyltransferase): aceF (DTO96_100116).
- Pyruvate + Succinate semialdehyde <=> 2,4-Dihydroxyhept-2-enedioate. Succinate semialdehyde + Pyruvate <=> 2,4-Dihydroxyhept-2-enedioate (R01647, EC 4.1.2.52). Catalysed by 4-hydroxy-2-oxoheptanedioate aldolase: hpcH (DTO96_101726).
- Succinate semialdehyde <=> Succinate. Succinate semialdehyde + NAD+ + H2O <=> Succinate + NADH + H+ (R00713, EC 1.2.1.16). Catalysed by succinate-semialdehyde dehydrogenase / glutarate-semialdehyde dehydrogenase: davD, araE.
